2-Oxocarboxylic acid metabolism - Halalkaliarchaeum desulfuricum
KEGG pathway hdf01210
Organism: Halalkaliarchaeum desulfuricum (Prokaryotes > Archaea > Methanobacteriota > Halalkaliarchaeum)
The steps and any description are KEGG's general ones. This genome's genes are matched to them by orthology.
Class: Pathway map

2-Oxocarboxylic acids, also called 2-oxo acids and alpha-keto acids, are the most elementary set of metabolites that includes pyruvate (2-oxopropanoate), 2-oxobutanoate, oxaloacetate (2-oxosuccinate) and 2-oxoglutarate. This diagram illustrates the architecture of chain extension and modification reaction modules for 2-oxocarboxylic acids. The chain extension module RM001 is a tricarboxylic pathway where acetyl-CoA derived carbon is used to extend the chain length by one. The chain modification modules RM002 (including RM032) and RM033, together with a reductive amination step (RC00006 or RC00036), generate basic and branched-chain amino acids, respectively. The modification module RM030 is used in the biosynthesis of glucosinolates, a class of plant secondary metabolites, for conversion to oxime followed by addition of thio-glucose moiety. Furthermore, the chain extension from 2-oxoadipate to 2-oxosuberate is followed by coenzyme B biosynthesis in methonogenic archaea.

Valine/isoleucine biosynthesis, pyruvate => valine / 2-oxobutanoate => isoleucine (module M00019, complete in this genome):
Step 1: Pyruvate => (S)-2-Acetolactate. (S)-2-Acetolactate + CO2 <=> 2 Pyruvate (R00226, EC 2.2.1.6). Catalysed by acetolactate synthase I/II/III large subunit: ilvB (AArcSl_2666); acetolactate synthase I/III small subunit: ilvH (AArcSl_2665).
Step 2: (S)-2-Acetolactate <=> 3-Hydroxy-3-methyl-2-oxobutanoic acid (R05071, EC 1.1.1.86). Catalysed by ketol-acid reductoisomerase: ilvC (AArcSl_2664).
Step 3: 3-Hydroxy-3-methyl-2-oxobutanoic acid => (R)-2,3-Dihydroxy-3-methylbutanoate. (R)-2,3-Dihydroxy-3-methylbutanoate + NADP+ <=> 3-Hydroxy-3-methyl-2-oxobutanoic acid + NADPH + H+ (R04440, EC 1.1.1.86). Catalysed by ketol-acid reductoisomerase: ilvC.
- Alternative to steps 2-3: (S)-2-Acetolactate => (R)-2,3-Dihydroxy-3-methylbutanoate. (R)-2,3-Dihydroxy-3-methylbutanoate + NADP+ <=> (S)-2-Acetolactate + NADPH + H+ (R04439, EC 1.1.1.86). Catalysed by ketol-acid reductoisomerase: ilvC.
Step 4: (R)-2,3-Dihydroxy-3-methylbutanoate => 3-Methyl-2-oxobutanoic acid. (R)-2,3-Dihydroxy-3-methylbutanoate <=> 3-Methyl-2-oxobutanoic acid + H2O (R04441, EC 4.2.1.9). Catalysed by dihydroxy-acid dehydratase: ilvD (AArcSl_2745).
Step 5: 3-Methyl-2-oxobutanoic acid <=> L-Valine. L-Valine + 2-Oxoglutarate <=> 3-Methyl-2-oxobutanoic acid + L-Glutamate (R01214, EC 2.6.1.42). Catalysed by branched-chain amino acid aminotransferase: ilvE (AArcSl_0079), ilvE2 (AArcSl_1821).
Step 6: New starting compound: 2-Oxobutanoate => (S)-2-Aceto-2-hydroxybutanoate. Pyruvate + 2-Oxobutanoate <=> (S)-2-Aceto-2-hydroxybutanoate + CO2 (R08648, EC 2.2.1.6). Catalysed by acetolactate synthase I/II/III large subunit: ilvB; acetolactate synthase I/III small subunit: ilvH.
Step 7: (S)-2-Aceto-2-hydroxybutanoate <=> (R)-3-Hydroxy-3-methyl-2-oxopentanoate (R05069, EC 1.1.1.86). Catalysed by ketol-acid reductoisomerase: ilvC.
Step 8: (R)-3-Hydroxy-3-methyl-2-oxopentanoate => (R)-2,3-Dihydroxy-3-methylpentanoate. (R)-2,3-Dihydroxy-3-methylpentanoate + NADP+ <=> (R)-3-Hydroxy-3-methyl-2-oxopentanoate + NADPH + H+ (R05068, EC 1.1.1.86). Catalysed by ketol-acid reductoisomerase: ilvC.
Step 9: (R)-2,3-Dihydroxy-3-methylpentanoate => (S)-3-Methyl-2-oxopentanoic acid. (R)-2,3-Dihydroxy-3-methylpentanoate <=> (S)-3-Methyl-2-oxopentanoic acid + H2O (R05070, EC 4.2.1.9). Catalysed by dihydroxy-acid dehydratase: ilvD.
Step 10: (S)-3-Methyl-2-oxopentanoic acid <=> L-Isoleucine. L-Isoleucine + 2-Oxoglutarate <=> (S)-3-Methyl-2-oxopentanoic acid + L-Glutamate (R02199, EC 2.6.1.42). Catalysed by branched-chain amino acid aminotransferase: ilvE, ilvE2.

Citrate cycle, first carbon oxidation, oxaloacetate => 2-oxoglutarate (module M00010, complete in this genome):
Step 1: Oxaloacetate + Acetyl-CoA => Citrate. Citrate + CoA <=> Acetyl-CoA + H2O + Oxaloacetate (R00351, EC 2.3.3.1, 2.3.3.5). Catalysed by citrate synthase: gltA (AArcSl_0433), gltA2 (AArcSl_0703).
Step 2: Citrate => Isocitrate. Citrate <=> cis-Aconitate + H2O (R01325, EC 4.2.1.3). Catalysed by aconitate hydratase: acnA (AArcSl_0997), acnA2 (AArcSl_3094). Then: Isocitrate <=> cis-Aconitate + H2O (R01900, EC 4.2.1.3). Catalysed by aconitate hydratase: acnA, acnA2. Alternatively: Citrate <=> Isocitrate (R01324, EC 4.2.1.3). Catalysed by aconitate hydratase: acnA, acnA2.
Step 3: Isocitrate => 2-Oxoglutarate. Isocitrate + NADP+ <=> Oxalosuccinate + NADPH + H+ (R01899, EC 1.1.1.42). Catalysed by isocitrate dehydrogenase: icd (AArcSl_2019). Then: Oxalosuccinate <=> 2-Oxoglutarate + CO2 (R00268, EC 1.1.1.42). Catalysed by isocitrate dehydrogenase: icd. Alternatively: Isocitrate + NADP+ <=> 2-Oxoglutarate + CO2 + NADPH + H+ (R00267, EC 1.1.1.42). Catalysed by isocitrate dehydrogenase: icd.

Ornithine biosynthesis, mediated by LysW, glutamate => ornithine (module M00763, complete in this genome):
Step 1: L-Glutamate => LysW-L-glutamate. L-Glutamate + alpha-Aminoadipate carrier protein LysW + ATP <=> LysW-L-glutamate + ADP + Orthophosphate (R10929, EC 6.3.2.60). Catalysed by glutamate---[amino group carrier protein] ligase: lysX (AArcSl_0043).
Step 2: LysW-L-glutamate => LysW-L-glutamyl 5-phosphate. LysW-L-glutamate + ATP <=> LysW-L-glutamyl 5-phosphate + ADP (R10930, EC 2.7.2.19). Catalysed by [amino group carrier protein]-L-2-aminoadipate/L-glutamate 6-kinase: argB (AArcSl_0041).
Step 3: LysW-L-glutamyl 5-phosphate => LysW-L-glutamate 5-semialdehyde. LysW-L-glutamyl 5-phosphate + NADPH + H+ <=> LysW-L-glutamate 5-semialdehyde + NADP+ + Orthophosphate (R10931, EC 1.2.1.106). Catalysed by [amino group carrier protein]-6-phospho-L-2-aminoadipate/5-phospho-L-glutamate reductase: argC (AArcSl_0042).
Step 4: LysW-L-glutamate 5-semialdehyde => LysW-L-ornithine. LysW-L-glutamate 5-semialdehyde + L-Glutamate <=> LysW-L-ornithine + 2-Oxoglutarate (R10932, EC 2.6.1.-). Catalysed by [amino-group carrier protein]-gamma-(L-lysyl/L-ornithyl)-L-glutamate aminotransferase: argD (AArcSl_0040).
Step 5: LysW-L-ornithine => L-Ornithine. LysW-L-ornithine + H2O <=> L-Ornithine + alpha-Aminoadipate carrier protein LysW (R10933, EC 3.5.1.132). Catalysed by [amino group carrier protein]-lysine/ornithine hydrolase: argE (AArcSl_0039).

Isoleucine biosynthesis, pyruvate => 2-oxobutanoate (module M00535, complete in this genome):
Step 1: Pyruvate => (R)-2-Methylmalate. Acetyl-CoA + Pyruvate + H2O <=> (R)-2-Methylmalate + CoA (R07399, EC 2.3.3.21). Catalysed by (R)-citramalate synthase: leuA (AArcSl_1959).
Step 2: (R)-2-Methylmalate => 2-Methylmaleate. (R)-2-Methylmalate <=> 2-Methylmaleate + H2O (R03896, EC 4.2.1.35). Catalysed by 3-isopropylmalate/(R)-2-methylmalate dehydratase large subunit: leuC (AArcSl_2662); 3-isopropylmalate/(R)-2-methylmalate dehydratase small subunit: leuD (AArcSl_2661).
Step 3: 2-Methylmaleate => D-erythro-3-Methylmalate. 2-Methylmaleate + H2O <=> D-erythro-3-Methylmalate (R03898, EC 4.2.1.35). Catalysed by 3-isopropylmalate/(R)-2-methylmalate dehydratase large subunit: leuC; 3-isopropylmalate/(R)-2-methylmalate dehydratase small subunit: leuD.
Step 4: D-erythro-3-Methylmalate => 2-Oxobutanoate. 2-Oxobutanoate + CO2 + NADH + H+ <=> D-erythro-3-Methylmalate + NAD+ (R00994, EC 1.1.1.85). Catalysed by 3-isopropylmalate dehydrogenase: leuB (AArcSl_2660).

Leucine biosynthesis, 2-oxoisovalerate => 2-oxoisocaproate (module M00432, complete in this genome):
Step 1: 3-Methyl-2-oxobutanoic acid + Acetyl-CoA => alpha-Isopropylmalate. alpha-Isopropylmalate + CoA <=> Acetyl-CoA + 3-Methyl-2-oxobutanoic acid + H2O (R01213, EC 2.3.3.13). Catalysed by 2-isopropylmalate synthase: leuA2 (AArcSl_2667).
Step 2: alpha-Isopropylmalate => (2R,3S)-3-Isopropylmalate. alpha-Isopropylmalate <=> 2-Isopropylmaleate + H2O (R03968, EC 4.2.1.33). Catalysed by 3-isopropylmalate/(R)-2-methylmalate dehydratase large subunit: leuC; 3-isopropylmalate/(R)-2-methylmalate dehydratase small subunit: leuD. Then: (2R,3S)-3-Isopropylmalate <=> 2-Isopropylmaleate + H2O (R04001, EC 4.2.1.33). Catalysed by 3-isopropylmalate/(R)-2-methylmalate dehydratase large subunit: leuC; 3-isopropylmalate/(R)-2-methylmalate dehydratase small subunit: leuD.
Step 3: (2R,3S)-3-Isopropylmalate => 4-Methyl-2-oxopentanoate. (2R,3S)-3-Isopropylmalate + NAD+ <=> (2S)-2-Isopropyl-3-oxosuccinate + NADH + H+ (R04426, EC 1.1.1.85). Catalysed by 3-isopropylmalate dehydrogenase: leuB. Then: 4-Methyl-2-oxopentanoate + CO2 <=> (2S)-2-Isopropyl-3-oxosuccinate (R01652). Non-enzymatic.

Lysine biosynthesis, mediated by LysW, 2-aminoadipate => lysine (module M00031, partly present):
Step 1: L-2-Aminoadipate => LysW-gamma-L-alpha-aminoadipate. Reaction R09775. No gene is listed for this step.
Step 2: LysW-gamma-L-alpha-aminoadipate => LysW-gamma-L-alpha-aminoadipyl 6-phosphate. LysW-gamma-L-alpha-aminoadipate + ATP <=> LysW-gamma-L-alpha-aminoadipyl 6-phosphate + ADP (R09776, EC 2.7.2.17). Catalysed by [amino group carrier protein]-L-2-aminoadipate/L-glutamate 6-kinase: argB.
Step 3: LysW-gamma-L-alpha-aminoadipyl 6-phosphate => LysW-gamma-L-alpha-aminoadipate 6-semialdehyde. LysW-gamma-L-alpha-aminoadipyl 6-phosphate + NADPH + H+ <=> LysW-gamma-L-alpha-aminoadipate 6-semialdehyde + NADP+ + Orthophosphate (R09777, EC 1.2.1.103). Catalysed by [amino group carrier protein]-6-phospho-L-2-aminoadipate/5-phospho-L-glutamate reductase: argC.
Step 4: LysW-gamma-L-alpha-aminoadipate 6-semialdehyde => LysW-gamma-L-lysine. LysW-gamma-L-alpha-aminoadipate 6-semialdehyde + L-Glutamate <=> LysW-gamma-L-lysine + 2-Oxoglutarate (R09778, EC 2.6.1.118). Catalysed by [amino-group carrier protein]-gamma-(L-lysyl/L-ornithyl)-L-glutamate aminotransferase: argD.
Step 5: LysW-gamma-L-lysine => L-Lysine. LysW-gamma-L-lysine + H2O <=> L-Lysine + alpha-Aminoadipate carrier protein LysW (R09779, EC 3.5.1.130). Catalysed by [amino group carrier protein]-lysine/ornithine hydrolase: argE.

Further reactions:
- N-Acetylornithine => L-Ornithine. N-Acetylornithine + H2O <=> Acetate + L-Ornithine (R00669, EC 3.5.1.16). Catalysed by acetylornithine deacetylase: argE2 (AArcSl_0855).
- L-Aspartate => 4-Phospho-L-aspartate. ATP + L-Aspartate <=> ADP + 4-Phospho-L-aspartate (R00480, EC 2.7.2.4). Catalysed by aspartate kinase: lysC (AArcSl_3282).
- 4-Phospho-L-aspartate => L-Aspartate 4-semialdehyde. L-Aspartate 4-semialdehyde + Orthophosphate + NADP+ <=> 4-Phospho-L-aspartate + NADPH + H+ (R02291, EC 1.2.1.11). Catalysed by aspartate-semialdehyde dehydrogenase: asd (AArcSl_2031).
- Links 2-Oxoglutarate + L-Phenylalanine and L-Glutamate + Phenylpyruvate. L-Phenylalanine + 2-Oxoglutarate <=> Phenylpyruvate + L-Glutamate (R00694, EC 2.6.1.1). Catalysed by aspartate aminotransferase: aspB (AArcSl_0480), aspB2 (AArcSl_2008), aspB3 (AArcSl_2276).
- Links 2-Oxoglutarate + L-Tyrosine and L-Glutamate + 3-(4-Hydroxyphenyl)pyruvate. L-Tyrosine + 2-Oxoglutarate <=> 3-(4-Hydroxyphenyl)pyruvate + L-Glutamate (R00734, EC 2.6.1.1). Catalysed by aspartate aminotransferase: aspB, aspB2, aspB3.
- 2-Oxoglutarate => Succinyl-CoA. 2 Reduced ferredoxin + Succinyl-CoA + CO2 + 2 H+ <=> 2 Oxidized ferredoxin + 2-Oxoglutarate + CoA (R01197, EC 1.2.7.11, 1.2.7.3). Catalysed by 2-oxoglutarate/2-oxoacid ferredoxin oxidoreductase subunit alpha: oorA (AArcSl_1540), oorA2 (AArcSl_1852), oorA3 (AArcSl_2425); 2-oxoglutarate/2-oxoacid ferredoxin oxidoreductase subunit beta: oorB (AArcSl_1539), oorB2 (AArcSl_1853), oorB3 (AArcSl_2424); 2-oxoglutarate ferredoxin oxidoreductase subunit delta: oorD (AArcSl_1851), oorD2 (AArcSl_2426); 2-oxoglutarate ferredoxin oxidoreductase subunit gamma: oorC (AArcSl_1854).
- 2-Oxoglutarate => Succinyl-CoA. 2-Oxoglutarate + CoA + NAD+ <=> Succinyl-CoA + CO2 + NADH + H+ (R08549, EC 1.2.1.105). Catalysed by dihydrolipoyl dehydrogenase: pdhD (AArcSl_0408).
- 2-Oxoadipate => Glutaryl-CoA. 2-Oxoadipate + CoA + NAD+ <=> Glutaryl-CoA + CO2 + NADH + H+ (R01933, EC 1.2.1.-). Catalysed by dihydrolipoyl dehydrogenase: pdhD.
- Pyruvate => Acetyl-CoA. Pyruvate + CoA + NAD+ <=> Acetyl-CoA + CO2 + NADH + H+ (R00209, EC 1.2.1.104). Catalysed by pyruvate dehydrogenase E1 component subunit alpha: pdhA (AArcSl_0405), pdhA2 (AArcSl_1433); pyruvate dehydrogenase E1 component subunit beta: pdhB (AArcSl_0406); dihydrolipoyl dehydrogenase: pdhD; pyruvate dehydrogenase E2 component (dihydrolipoyllysine-residue acetyltransferase): pdhC (AArcSl_0407).
- Pyruvate => Acetyl-CoA. 2 Reduced ferredoxin + Acetyl-CoA + CO2 + 2 H+ <=> 2 Oxidized ferredoxin + Pyruvate + CoA (R01196, EC 1.2.7.1, 1.2.7.11). Catalysed by pyruvate ferredoxin oxidoreductase alpha subunit: porA (AArcSl_0120), porA2 (AArcSl_1132), porA3 (AArcSl_1848); pyruvate ferredoxin oxidoreductase beta subunit: porB (AArcSl_0121), porB2 (AArcSl_1131), porB3 (AArcSl_1849); pyruvate ferredoxin oxidoreductase delta subunit: porD (AArcSl_0119), porD2 (AArcSl_1847); pyruvate ferredoxin oxidoreductase gamma subunit: porG (AArcSl_0118), porG2 (AArcSl_1846); 2-oxoglutarate/2-oxoacid ferredoxin oxidoreductase subunit alpha: oorA, oorA2, oorA3; 2-oxoglutarate/2-oxoacid ferredoxin oxidoreductase subunit beta: oorB, oorB2, oorB3.
- 3-Methyl-2-oxobutanoic acid => 2-Methylpropanoyl-CoA. 3-Methyl-2-oxobutanoic acid + CoA + NAD+ <=> 2-Methylpropanoyl-CoA + CO2 + NADH + H+ (R01210, EC 1.2.1.25). Catalysed by dihydrolipoyl dehydrogenase: pdhD.
- 2-Oxobutanoate => Propanoyl-CoA. 2 Oxidized ferredoxin + 2-Oxobutanoate + CoA <=> 2 Reduced ferredoxin + Propanoyl-CoA + CO2 + 2 H+ (R01199, EC 1.2.7.1). Catalysed by pyruvate ferredoxin oxidoreductase alpha subunit: porA, porA2, porA3; pyruvate ferredoxin oxidoreductase beta subunit: porB, porB2, porB3; pyruvate ferredoxin oxidoreductase delta subunit: porD, porD2; pyruvate ferredoxin oxidoreductase gamma subunit: porG, porG2.
- 2-Oxobutanoate <=> (S)-2-Aminobutanoate. (S)-2-Aminobutanoate + 2-Oxoglutarate <=> 2-Oxobutanoate + L-Glutamate (R10991, EC 2.6.1.42). Catalysed by branched-chain amino acid aminotransferase: ilvE, ilvE2.
- (S)-3-Methyl-2-oxopentanoic acid => (S)-2-Methylbutanoyl-CoA. (S)-3-Methyl-2-oxopentanoic acid + CoA + NAD+ <=> (S)-2-Methylbutanoyl-CoA + CO2 + NADH + H+ (R03171, EC 1.2.1.25). Catalysed by dihydrolipoyl dehydrogenase: pdhD.
- Oxaloacetate <=> L-Aspartate. L-Aspartate + 2-Oxoglutarate <=> Oxaloacetate + L-Glutamate (R00355, EC 2.6.1.1). Catalysed by aspartate aminotransferase: aspB, aspB2, aspB3.
- alpha-Isopropylmalate => (2R,3S)-3-Isopropylmalate. (2R,3S)-3-Isopropylmalate <=> alpha-Isopropylmalate (R10170, EC 4.2.1.33). Catalysed by 3-isopropylmalate/(R)-2-methylmalate dehydratase large subunit: leuC; 3-isopropylmalate/(R)-2-methylmalate dehydratase small subunit: leuD.
- (2R,3S)-3-Isopropylmalate => 4-Methyl-2-oxopentanoate. (2R,3S)-3-Isopropylmalate + NAD+ <=> 4-Methyl-2-oxopentanoate + CO2 + NADH + H+ (R10052, EC 1.1.1.85). Catalysed by 3-isopropylmalate dehydrogenase: leuB.
- 4-Methyl-2-oxopentanoate <=> L-Leucine. L-Leucine + 2-Oxoglutarate <=> 4-Methyl-2-oxopentanoate + L-Glutamate (R01090, EC 2.6.1.42). Catalysed by branched-chain amino acid aminotransferase: ilvE, ilvE2.
- 4-Methyl-2-oxopentanoate => 3-Methylbutanoyl-CoA. 4-Methyl-2-oxopentanoate + CoA + NAD+ <=> 3-Methylbutanoyl-CoA + CO2 + NADH + H+ (R01651, EC 1.2.1.25). Catalysed by dihydrolipoyl dehydrogenase: pdhD.
- L-Alanine <=> Pyruvate. L-Alanine + Glyoxylate <=> Pyruvate + Glycine (R00369, EC 2.6.1.44). Catalysed by alanine-glyoxylate transaminase / serine-glyoxylate transaminase / serine-pyruvate transaminase: AArcSl_1032, AArcSl_1758.
- 2-(2'-Methylthio)ethylmalic acid <=> 3-(2'-Methylthio)ethylmalic acid (R08620, EC 4.2.1.170). Catalysed by 3-isopropylmalate/(R)-2-methylmalate dehydratase large subunit: leuC.
- Links 2-Oxo-5-methylthiopentanoic acid and Homomethionine. 2-Oxo-5-methylthiopentanoic acid + L-Amino acid <=> Homomethionine + 2-Oxo acid (R08622, EC 2.6.1.-). Catalysed by branched-chain amino acid aminotransferase: ilvE, ilvE2.
- 2-(3'-Methylthio)propylmalic acid <=> 3-(3'-Methylthio)propylmalic acid (R08624, EC 4.2.1.170). Catalysed by 3-isopropylmalate/(R)-2-methylmalate dehydratase large subunit: leuC.
- Links 2-Oxo-6-methylthiohexanoic acid and Dihomomethionine. 2-Oxo-6-methylthiohexanoic acid + L-Amino acid <=> Dihomomethionine + 2-Oxo acid (R08626, EC 2.6.1.-). Catalysed by branched-chain amino acid aminotransferase: ilvE, ilvE2.
- 2-(4'-Methylthio)butylmalic acid <=> 3-(4'-Methylthio)butylmalic acid (R08628, EC 4.2.1.170). Catalysed by 3-isopropylmalate/(R)-2-methylmalate dehydratase large subunit: leuC.
- 2-(5'-Methylthio)pentylmalic acid <=> 3-(5'-Methylthio)pentylmalic acid (R08634, EC 4.2.1.170). Catalysed by 3-isopropylmalate/(R)-2-methylmalate dehydratase large subunit: leuC.
- 2-(6'-Methylthio)hexylmalic acid <=> 3-(6'-Methylthio)hexylmalic acid (R08641, EC 4.2.1.170). Catalysed by 3-isopropylmalate/(R)-2-methylmalate dehydratase large subunit: leuC.
- 2-(7'-Methylthio)heptylmalic acid <=> 3-(7'-Methylthio)heptylmalic acid (R08645, EC 4.2.1.170). Catalysed by 3-isopropylmalate/(R)-2-methylmalate dehydratase large subunit: leuC.

Modules complete in this genome:
- Valine/isoleucine biosynthesis, pyruvate => valine / 2-oxobutanoate => isoleucine (M00019)
- Citrate cycle, first carbon oxidation, oxaloacetate => 2-oxoglutarate (M00010)
- Citrate cycle, second carbon oxidation, 2-oxoglutarate => oxaloacetate (M00011)
- Ornithine biosynthesis, mediated by LysW, glutamate => ornithine (M00763)
- Isoleucine biosynthesis, pyruvate => 2-oxobutanoate (M00535)
- Leucine biosynthesis, 2-oxoisovalerate => 2-oxoisocaproate (M00432)
- Pyruvate oxidation, pyruvate => acetyl-CoA (M00307)
